Organism: Escherichia coli
Category: Metabolic

Reactions among these elements
1. Dihydroxyacetone phosphate + Hydrogen Ion + NADPH => NADP + Glycerol 3-phosphate; catalysed by glycerol-3-phosphate dehydrogenase (aerobic) (gpsA)
2. CDP-DG(12:0/14:1(11Z)) + Glycerol 3-phosphate => PGP(12:0/14:1(11Z)) + Hydrogen Ion + Cytidine monophosphate; catalysed by CDP-diacylglycerol--glycerol-3-phosphate 3-phosphatidyltransferase
3. Lauroyl-CoA + Glycerol 3-phosphate => Coenzyme A + LysoPA(12:0/0:0); catalysed by Glycerol-3-phosphate acyltransferase, glycerol-3-phosphate acyltransferase (plsB)

Proteins
Glycerol-3-phosphate dehydrogenase [NAD(P)+] (gpsA, P0A6S7); Glycerol-3-phosphate acyltransferase (plsB, P0A7A7); 1-acyl-sn-glycerol-3-phosphate acyltransferase (plsC, P26647); Phosphatidate cytidylyltransferase (cdsA, P0ABG1); CDP-diacylglycerol--serine O-phosphatidyltransferase (pssA, P23830); Phosphatidylserine decarboxylase proenzyme (psd, P0A8K1); CDP-diacylglycerol--glycerol-3-phosphate 3-phosphatidyltransferase (pgsA, P0ABF8); Phosphatidylglycerophosphatase B (pgpB, P0A924); Phosphatidylglycerophosphatase A (pgpA, P18200); Cardiolipin synthase C (clsC, P75919)

Metabolites
Carbon dioxide; CDP-DG(12:0/14:1(11Z)); Coenzyme A; Cytidine monophosphate; Cytidine triphosphate; DG(12:0/14:1(11Z)/0:0); Dihydroxyacetone phosphate; Ethanolamine; Glycerol 3-phosphate; Hydrogen Ion; L-Serine; Lauroyl-CoA; LysoPA(12:0/0:0); NADP; NADPH; PE(12:0/14:1(11Z)); PG(12:0/14:1(11Z)); PGP(12:0/14:1(11Z)); Phosphate; PS(12:0/14:1(11Z)); Pyrophosphate; Water

Description
Phospholipids are membrane components in E. coli. The major phospholipids of E. coli are phosphatidylethanolamine, phosphatidylglycerol and cardiolipin. All phospholipids contain sn-glycerol-3-phosphate esterified with fatty acids at the sn-1 and sn-2 positions. The reaction starts from a glycerone phosphate (dihydroxyacetone phosphate) produced in glycolysis. The glycerone phosphate is transformed to a sn-glycerol 3-phosphate (glycerol 3 phosphate) by NADPH driven glycerol-3-phosphate dehydrogenase. Sn-glycerol 3-phosphate is transformed to a 1-acyl-sn-glycerol 3-phosphate(1-oleyl-2-lyso-phosphatidate , 1-palmitoylglycerol 3-phosphate , 1-stearoyl-sn-glycerol 3-phosphate). This can be achieve by a sn-glycerol-3-phosphate 1-0-acyltransferase that interacts either with a long-chain acyl-CoA or with an acyl-[acp]. The 1-acyl-sn-glycerol 3-phosphate is transformed into a 1,2-diacyl-sn-glycerol 3-phosphate through a 1-acylglycerol-3-phosphate O-acyltransferase. This compound is then converted into a CPD-diacylglycerol through a CTP (phosphatidate cytididyltransferase. CPD-diacylglycerol can be transformed either to a L-1-phosphatidylserine or a L-1-phosphatidylglycerol-phosphate through a phosphatidylserine synthase or a phosphatidylglycerophosphate synthase respectively. The L-1-phosphatidylserine transforms into L-1-phosphatidylethanolamine through a phosphatidylserine decarboxylase, o the other hand L-1-phosphatidylglycerol-phosphate gets transformed into a L-1-phosphatidyl-glycerol through a phosphatidylglycerophosphatase. These 2 products combines produce a cardiolipin and a ethanolamine. The L-1 phosphatidyl-glycerol can also interact with cardiolipin synthase resulting in a glycerol and a cardiolipin.

References
PMID 26443744

Pathway: Phospholipid Biosynthesis CL(12:0/14:1(11Z)/15:1(9Z)/27:1(9Z)) (PW757906)